Organism: Pseudomonas aeruginosa PAO1
Source: PAMDB

Proteins
Glycerol-3-phosphate acyltransferase (plsB, PA3673)

Metabolites
Coenzyme A; Dihydroxyacetone phosphate; L-Serine; NADP; NADPH; Pyrophosphate; Hydrogen Ion; Cytidine triphosphate; Cytidine monophosphate; Glycerol 3-phosphate; Stearoyl-CoA; Ethanolamine

Pathway: phospholipid biosynthesis (CL(19:0cycv8c/14:0/17:0cycw7c/17:0cycw7c))